Marvinbryantia formatexigens I-52, DSM 14469 (opencobra/cobratoolbox): Aminosugar metabolism
Organism: Marvinbryantia formatexigens
13 reactions and 19 genes.

- N-acetyl-D-glucosamine ⇌ N-acetyl-D-mannosamine in the cytosol. N-Acetylglucosamine 2-Epimerase (EC 5.1.3.8), encoded by 478749.5.peg.1507 or 478749.5.peg.1960.
- N-acetyl-D-mannosamine + ATP → N-acetyl-D-mannosamine 6-phosphate(2-) + ADP + H+ in the cytosol. N-Acetyl-D-Mannosamine Kinase (EC 2.7.1.60), encoded by 478749.5.peg.184.
- N-acetyl-D-mannosamine 6-phosphate(2-) ⇌ N-acetyl-D-glucosamine 6-phosphate(2-) in the cytosol. N-acetylmannosamine 6-phosphate epimerase (EC 5.1.3.9), encoded by 478749.5.peg.185.
- N-acetyl-D-glucosamine 6-phosphate(2-) + H2O → acetate + D-Glucosamine 6-phosphate in the cytosol. N-Acetylglucosamine-6-Phosphate Deacetylase (EC 3.5.1.25), encoded by 478749.5.peg.1279 or 478749.5.peg.2475.
- D-Glucosamine 6-phosphate + H2O → D-Fructose 6-phosphate + Ammonium in the cytosol. Glucosamine-6-Phosphate Deaminase (EC 3.5.99.6), encoded by 478749.5.peg.1280 or 478749.5.peg.2474.
- D-Fructose 6-phosphate + L-glutamine → D-Glucosamine 6-phosphate + L-glutamate(1-) in the cytosol. Glutamine-Fructose-6-Phosphate Transaminase (EC 2.6.1.16), encoded by 478749.5.peg.4306.
- H2O + UDP-N-acetyl-alpha-D-glucosamine(2-) ⇌ N-acetyl-D-mannosamine + H+ + UDP in the cytosol. UDP-N-acetyl-D-glucosamine 2-epimerase (Hydrolysis) (EC 3.2.1.183, 5.1.3.14, 5.1.3.7), encoded by 478749.5.peg.3775.
- N-acetylneuraminate → N-acetyl-D-mannosamine + pyruvate in the cytosol. N-Acetylneuraminate lyase (EC 4.1.3.3), encoded by 478749.5.peg.183 or 478749.5.peg.3.
- N-Acetyl-D-glucosamine 1-phosphate + H+ + UTP → Diphosphate + UDP-N-acetyl-alpha-D-glucosamine(2-) in the cytosol. UDP-N-Acetylglucosamine Diphosphorylase (EC 2.7.7.23), encoded by 478749.5.peg.1772.
- UDP-N-acetyl-alpha-D-glucosamine(2-) ⇌ UDP-N-acetyl-D-mannosamine in the cytosol. UDP-N-acetylglucosamine 2-epimerase (EC 5.1.3.14), encoded by 478749.5.peg.3775.
- UDP-N-acetyl-alpha-D-glucosamine(2-) ⇌ UDP-N-acetyl-D-galactosamine(2-) in the cytosol. UDP-N-Acetylglucosamine 4-Epimerase (EC 5.1.3.2, 5.1.3.7), encoded by 478749.5.peg.2485 or 478749.5.peg.2589 or 478749.5.peg.4288.
- Phosphoenolpyruvate + UDP-N-acetyl-alpha-D-glucosamine(2-) ⇌ phosphate + UDP-N-acetyl-3-O-(1-carboxyvinyl)-D-glucosamine in the cytosol. UDP-N-acetylglucosamine 1-carboxyvinyltransferase (EC 2.5.1.7), encoded by 478749.5.peg.2583 or 478749.5.peg.726.
- UDP-D-galactose(2-) → UDP-D-galacto-1,4-furanose in the cytosol. UDPgalactopyranose mutase (EC 5.4.99.9), encoded by 478749.5.peg.2407.